# Cardiolipin Biosynthesis CL(20:5(5Z,8Z,11Z,14Z,17Z)/18:0/22:5(7Z,10Z,13Z,16Z,19Z)/20:5(5Z,8Z,11Z,14Z,17Z)) (SMP0238854)

Organism: Homo sapiens
Category: Metabolite Pathway / Metabolic

## Reactions among these elements
1. Dihydroxyacetone phosphate + NADH => Glycerol 3-phosphate + NAD; enzyme: Glycerol-3-phosphate dehydrogenase [NAD(+)], cytoplasmic (GPD1)
2. Eicosapentaenoyl-CoA + Glycerol 3-phosphate => Coenzyme A + LysoPA(20:5(5Z,8Z,11Z,14Z,17Z)/0:0); enzyme: Glycerol-3-phosphate acyltransferase (GPAM)

## Proteins
Glycerol-3-phosphate dehydrogenase [NAD(+)], cytoplasmic (GPD1, P21695); 1-Acyl-sn-glycerol-3-phosphate acyltransferase epsilon (AGPAT5, Q9NUQ2); Phosphatidate cytidylyltransferase 2 (CDS2, O95674); CDP-diacylglycerol--glycerol-3-phosphate 3-phosphatidyltransferase, mitochondrial (PGS1, Q32NB8); Phosphatidylglycerophosphatase and protein-tyrosine phosphatase 1 (PTPMT1, Q8WUK0); Cardiolipin synthase (CRLS1, Q9UJA2); Glycerol-3-phosphate acyltransferase

## Genes in the diagram
GPAM

## Metabolites
Coenzyme A; Cytidine monophosphate; Cytidine triphosphate; Dihydroxyacetone phosphate; Eicosapentaenoyl-CoA; Glycerol 3-phosphate; Hydrogen Ion; LysoPA(20:5(5Z,8Z,11Z,14Z,17Z)/0:0); NAD; NADH; PA(20:5(5Z,8Z,11Z,14Z,17Z)/18:0); PG(16:0/16:0); Phosphate; Pyrophosphate; Stearoyl-CoA; Water

## Summary
Cardiolipin (CL) is an important component of the inner mitochondrial membrane where it constitutes about 20% of the total lipid composition. It is essential for the optimal function of numerous enzymes that are involved in mitochondrial energy metabolism (Wikipedia). Cardiolipin biosynthesis occurs mainly in the mitochondria, but there also exists an alternative synthesis route for CDP-diacylglycerol that takes place in the endoplasmic reticulum. This second route may supplement this pathway. All membrane-localized enzymes are coloured dark green in the image. First, dihydroxyacetone phosphate (or glycerone phosphate) from glycolysis is used by the cytosolic enzyme glycerol-3-phosphate dehydrogenase [NAD(+)] to synthesize sn-glycerol 3-phosphate. Second, the mitochondrial outer membrane enzyme glycerol-3-phosphate acyltransferase esterifies an acyl-group to the sn-1 position of sn-glycerol 3-phosphate to form 1-acyl-sn-glycerol 3-phosphate (lysophosphatidic acid or LPA). Third, the enzyme 1-acyl-sn-glycerol-3-phosphate acyltransferase converts LPA into phosphatidic acid (PA or 1,2-diacyl-sn-glycerol 3-phosphate) by esterifying an acyl-group to the sn-2 position of the glycerol backbone. PA is then transferred to the inner mitochondrial membrane to continue cardiolipin synthesis. Fourth, magnesium-dependent phosphatidate cytidylyltransferase catalyzes the conversion of PA into CDP-diacylglycerol. Fifth, CDP-diacylglycerol--glycerol-3-phosphate 3-phosphatidyltransferase synthesizes phosphatidylglycerophosphate (PGP). Sixth, phosphatidylglycerophosphatase and protein-tyrosine phosphatase dephosphorylates PGP to form phosphatidylglycerol (PG). Last, cardiolipin synthase catalyzes the synthesis of cardiolipin by transferring a phosphatidyl group from a second CDP-diacylglycerol to PG. It requires a divalent metal cation cofactor.

## References
PMID 16678169, PMID 21173190, PMID 22409430, PMID 18238778, PMID 16460752, PMID 24549054, PMID 7772607, PMID 14702039, PMID 17974005